Cell Envelope Biosynthesis in an organism or community that the file does not name
Subsystem of P2_A1 (Mvgnu/glyclact), a genome-scale metabolic model of an organism or community that the file does not name. It holds 52 reactions and 36 genes.
The model file names no subsystems; reactions are grouped by the subsystem or pathway that their identifiers have in BiGG, VMH, KEGG or MetaCyc, so a group may be only a fragment of its pathway.

- (R)-3-Hydroxyoctanoyl-[acyl-carrier protein] -> H2O + Trans-Oct-2-enoyl-[acyl-carrier protein] in the cytosol. 3-hydroxyacyl-[acyl-carrier-protein] dehydratase (n-C8:0) (EC 2.3.1.-, 2.3.1.85, 2.3.1.86, 4.2.1.58, 4.2.1.59, 4.2.1.61), encoded by JBDKMCIM_01303 or JBDKMCIM_02684 or JBDKMCIM_02949.
- H+ + NADH + Trans-Oct-2-enoyl-[acyl-carrier protein] -> NAD+ + Octanoyl-ACP (n-C8:0ACP) in the cytosol. Enoyl-[acyl-carrier-protein] reductase (NADH) (n-C8:0) (EC 2.3.1.-), encoded by JBDKMCIM_01667.
- H2O + Octanoyl-ACP (n-C8:0ACP) -> Acyl carrier protein + H+ + Octanoate (n-C8:0) in the cytosol. Fatty-acyl-ACP hydrolase (EC 3.1.2.21), encoded by JBDKMCIM_00595.
- Acyl carrier protein + ATP + Tetradecenoate (n-C14:1) -> AMP + Diphosphate + Cis-tetradec-7-enoyl-[acyl-carrier protein] (n-C14:1) in the cytosol. Acyl-[acyl-carrier-protein] synthetase  (n-C14:1) (EC 6.2.1.20), encoded by JBDKMCIM_02383 or (JBDKMCIM_01068 and JBDKMCIM_02383).
- H2O + Cis-tetradec-7-enoyl-[acyl-carrier protein] (n-C14:1) -> Acyl carrier protein + H+ + Tetradecenoate (n-C14:1) in the cytosol. Fatty-acyl-ACP hydrolase (EC 3.1.2.14), encoded by JBDKMCIM_00595.
- Acyl carrier protein + ATP + Hexadecenoate (n-C16:1) -> AMP + Cis-hexadec-9-enoyl-[acyl-carrier protein] (n-C16:1) + Diphosphate in the cytosol. Acyl-[acyl-carrier-protein] synthetase  (n-C16:1), encoded by JBDKMCIM_02383 or (JBDKMCIM_01068 and JBDKMCIM_02383).
- H2O + Cis-hexadec-9-enoyl-[acyl-carrier protein] (n-C16:1) -> Acyl carrier protein + H+ + Hexadecenoate (n-C16:1) in the cytosol. Fatty-acyl-ACP hydrolase (EC 3.1.2.14), encoded by JBDKMCIM_00595.
- Acyl carrier protein + ATP + Dodecanoate (n-C12:0) -> AMP + Dodecanoyl-ACP (n-C12:0ACP) + Diphosphate in the cytosol. Acyl-[acyl-carrier-protein] synthetase  (n-C12:0) (EC 6.2.1.), encoded by JBDKMCIM_02383 or (JBDKMCIM_01068 and JBDKMCIM_02383).
- Dodecanoyl-ACP (n-C12:0ACP) + H2O -> Acyl carrier protein + Dodecanoate (n-C12:0) + H+ in the cytosol. Fatty-acyl-ACP hydrolase (EC 3.1.2.21), encoded by JBDKMCIM_00595.
- Acyl carrier protein + ATP + Octanoate (n-C8:0) -> AMP + Octanoyl-ACP (n-C8:0ACP) + Diphosphate in the cytosol. Acyl-[acyl-carrier-protein] synthetase  (n-C8:0) (EC 6.2.1.), encoded by JBDKMCIM_02383 or (JBDKMCIM_01068 and JBDKMCIM_02383).
- H+ + NADPH + Trans-Oct-2-enoyl-[acyl-carrier protein] -> NADP+ + Octanoyl-ACP (n-C8:0ACP) in the cytosol. Enoyl-[acyl-carrier-protein] reductase (NADPH) (n-C8:0) (EC 2.3.1.86), encoded by JBDKMCIM_01667.
- 2 D-Alanine + ATP <-> ADP + D-Alanyl-D-alanine + H+ + Phosphate in the cytosol. D-alanine-D-alanine ligase (reversible) (EC 6.3.2.4), encoded by JBDKMCIM_00621 or JBDKMCIM_02600 or JBDKMCIM_02601.
- D-Alanyl-D-alanine + ATP + UDP-N-acetylmuramoyl-L-alanyl-D-gamma-glutamyl-meso-2,6-diaminopimelate -> ADP + H+ + Phosphate + UDP-N-acetylmuramoyl-L-alanyl-D-glutamyl-meso-2,6-diaminopimeloyl-D-alanyl-D-alanine in the cytosol. UDP-N-acetylmuramoyl-L-alanyl-D-glutamyl-meso-2,6-diaminopimeloyl-D-alanyl-D-alanine synthetase (EC 6.3.2.10), encoded by JBDKMCIM_02594.
- Undecaprenyl phosphate + UDP-N-acetylmuramoyl-L-alanyl-D-glutamyl-meso-2,6-diaminopimeloyl-D-alanyl-D-alanine -> Undecaprenyl-diphospho-N-acetylmuramoyl-L-alanyl-D-glutamyl-meso-2,6-diaminopimeloyl-D-alanyl-D-alanine + UMP in the cytosol. Phospho-N-acetylmuramoyl-pentapeptide-transferase (meso-2,6-diaminopimelate) (EC 2.7.8.13), encoded by JBDKMCIM_02595.
- UDP-N-acetyl-D-glucosamine + Undecaprenyl-diphospho-N-acetylmuramoyl-L-alanyl-D-glutamyl-meso-2,6-diaminopimeloyl-D-alanyl-D-alanine -> H+ + Undecaprenyl-diphospho-N-acetylmuramoyl-(N-acetylglucosamine)-L-ala-D-glu-meso-2,6-diaminopimeloyl-D-ala-D-ala + UDP in the cytosol. UDP-N-acetylglucosamine-N-acetylmuramyl-(pentapeptide)pyrophosphoryl-undecaprenol N-acetylglucosamine transferase (EC 2.4.1.227), encoded by JBDKMCIM_02598.
- ATP [cytosol] + CoA [cytosol] + Decanoate (n-C10:0) [periplasm] + H+ [periplasm] -> AMP [cytosol] + Decanoyl-CoA (n-C10:0CoA) [cytosol] + H+ [cytosol] + Diphosphate [cytosol]. Fatty-acid-CoA ligase (decanoate transport via vectoral Co-A coupling), encoded by JBDKMCIM_02871.
- Decanoyl-CoA (n-C10:0CoA) + H2O -> CoA + Decanoate (n-C10:0) + H+ in the cytosol. Fatty-acid-CoA thioesterase (decanoate) (EC 3.1.2.2), encoded by JBDKMCIM_00544.
- ATP [cytosol] + CoA [cytosol] + Dodecanoate (n-C12:0) [periplasm] + H+ [periplasm] -> AMP [cytosol] + Dodecanoyl-CoA (n-C12:0CoA) [cytosol] + H+ [cytosol] + Diphosphate [cytosol]. Fatty-acid-CoA ligase (dodecanoate transport via vectoral Co-A coupling), encoded by JBDKMCIM_02871.
- Dodecanoyl-CoA (n-C12:0CoA) + H2O -> CoA + Dodecanoate (n-C12:0) + H+ in the cytosol. Fatty-acid-CoA thioesterase (dodecanoate) (EC 3.1.2.2), encoded by JBDKMCIM_00544.
- ATP [cytosol] + CoA [cytosol] + H+ [periplasm] + Tetradecanoate (n-C14:0) [periplasm] -> AMP [cytosol] + H+ [cytosol] + Diphosphate [cytosol] + Tetradecanoyl-CoA (n-C14:0CoA) [cytosol]. Fatty-acid-CoA ligase (tetradecanoate transport via vectoral Co-A coupling), encoded by JBDKMCIM_02871.
- H2O + Tetradecanoyl-CoA (n-C14:0CoA) -> CoA + H+ + Tetradecanoate (n-C14:0) in the cytosol. Fatty-acid-CoA thioesterase (tetradecanoate) (EC 3.1.2.2), encoded by JBDKMCIM_00544 or JBDKMCIM_01749.
- ATP [cytosol] + CoA [cytosol] + H+ [periplasm] + Tetradecenoate (n-C14:1) [periplasm] -> AMP [cytosol] + H+ [cytosol] + Diphosphate [cytosol] + Tetradecenoyl-CoA (n-C14:1CoA) [cytosol]. Fatty-acid-CoA ligase (tetradecenoate transport via vectoral Co-A coupling), encoded by JBDKMCIM_02871.
- H2O + Tetradecenoyl-CoA (n-C14:1CoA) -> CoA + H+ + Tetradecenoate (n-C14:1) in the cytosol. Fatty-acid-CoA thioesterase (tetradecenoate), encoded by JBDKMCIM_00544.
- ATP [cytosol] + CoA [cytosol] + H+ [periplasm] + Hexadecanoate (n-C16:0) [periplasm] -> AMP [cytosol] + H+ [cytosol] + Palmitoyl-CoA (n-C16:0CoA) [cytosol] + Diphosphate [cytosol]. Fatty-acid-CoA ligase (hexadecanoate transport via vectoral Co-A coupling), encoded by JBDKMCIM_02871.
- H2O + Palmitoyl-CoA (n-C16:0CoA) -> CoA + H+ + Hexadecanoate (n-C16:0) in the cytosol. Fatty-acid-CoA thioesterase (hexadecanoate) (EC 3.1.2.2, 3.1.2.22), encoded by JBDKMCIM_00544 or JBDKMCIM_01749.
- ATP [cytosol] + CoA [cytosol] + H+ [periplasm] + Hexadecenoate (n-C16:1) [periplasm] -> AMP [cytosol] + H+ [cytosol] + Hexadecenoyl-CoA (n-C16:1CoA) [cytosol] + Diphosphate [cytosol]. Fatty-acid-CoA ligase (hexadecenoate transport via vectoral Co-A coupling), encoded by JBDKMCIM_02871.
- H2O + Hexadecenoyl-CoA (n-C16:1CoA) -> CoA + H+ + Hexadecenoate (n-C16:1) in the cytosol. Fatty-acid-CoA thioesterase (hexadecenoate), encoded by JBDKMCIM_00544 or JBDKMCIM_01749.
- ATP [cytosol] + CoA [cytosol] + H+ [periplasm] + Octadecanoate (n-C18:0) [periplasm] -> AMP [cytosol] + H+ [cytosol] + Diphosphate [cytosol] + Stearoyl-CoA (n-C18:0CoA) [cytosol]. Fatty-acid-CoA ligase (octadecanoate transport via vectoral Co-A coupling), encoded by JBDKMCIM_02871.
- H2O + Stearoyl-CoA (n-C18:0CoA) -> CoA + H+ + Octadecanoate (n-C18:0) in the cytosol. Fatty-acid-CoA thioesterase (octadecanoate) (EC 3.1.2.2), encoded by JBDKMCIM_00544.
- ATP [cytosol] + CoA [cytosol] + H+ [periplasm] + Octadecenoate (n-C18:1) [periplasm] -> AMP [cytosol] + H+ [cytosol] + Octadecenoyl-CoA (n-C18:1CoA) [cytosol] + Diphosphate [cytosol]. Fatty-acid-CoA ligase (octadecenoate transport via vectoral Co-A coupling), encoded by JBDKMCIM_02871.
- H2O + Octadecenoyl-CoA (n-C18:1CoA) -> CoA + H+ + Octadecenoate (n-C18:1) in the cytosol. Fatty-acid-CoA thioesterase (octadecenoate), encoded by JBDKMCIM_00544.
- ATP [cytosol] + CoA [cytosol] + H+ [periplasm] + Hexanoate (n-C6:0) [periplasm] -> AMP [cytosol] + H+ [cytosol] + Hexanoyl-CoA (n-C6:0CoA) [cytosol] + Diphosphate [cytosol]. Fatty-acid-CoA ligase (hexanoate transport via vectoral Co-A coupling), encoded by JBDKMCIM_02871.
- H2O + Hexanoyl-CoA (n-C6:0CoA) -> CoA + H+ + Hexanoate (n-C6:0) in the cytosol. Fatty-acid-CoA thioesterase (hexanoate), encoded by JBDKMCIM_00544.
- ATP [cytosol] + CoA [cytosol] + H+ [periplasm] + Octanoate (n-C8:0) [periplasm] -> AMP [cytosol] + H+ [cytosol] + Octanoyl-CoA (n-C8:0CoA) [cytosol] + Diphosphate [cytosol]. Fatty-acid-CoA ligase (octanoate transport via vectoral Co-A coupling), encoded by JBDKMCIM_02871.
- H2O + Octanoyl-CoA (n-C8:0CoA) -> CoA + H+ + Octanoate (n-C8:0) in the cytosol. Fatty-acid-CoA thioesterase (octanoate), encoded by JBDKMCIM_00544.
- Acetyl-CoA + D-Glucosamine 1-phosphate -> N-Acetyl-D-glucosamine 1-phosphate + CoA + H+ in the cytosol. Glucosamine-1-phosphate N-acetyltransferase (EC 2.3.1.157, 2.3.1.4), encoded by JBDKMCIM_00216 or JBDKMCIM_00914 or JBDKMCIM_03181.
- N-Acetyl-D-glucosamine 1-phosphate + H+ + UTP -> Diphosphate + UDP-N-acetyl-D-glucosamine in the cytosol. UDP-N-acetylglucosamine diphosphorylase (EC 2.7.7.23), encoded by JBDKMCIM_00216 or JBDKMCIM_00914 or JBDKMCIM_03181.
- Phosphoenolpyruvate + UDP-N-acetyl-D-glucosamine -> Phosphate + UDP-N-acetyl-3-O-(1-carboxyvinyl)-D-glucosamine in the cytosol. UDP-N-acetylglucosamine 1-carboxyvinyltransferase (EC 2.5.1.7), encoded by JBDKMCIM_04185.
- H+ + NADPH + UDP-N-acetyl-3-O-(1-carboxyvinyl)-D-glucosamine -> NADP+ + UDP-N-acetylmuramate in the cytosol. UDP-N-acetylenolpyruvoylglucosamine reductase (EC 1.3.1.98), encoded by JBDKMCIM_01366.
- L-Alanine + ATP + UDP-N-acetylmuramate -> ADP + H+ + Phosphate + UDP-N-acetylmuramoyl-L-alanine in the cytosol. UDP-N-acetylmuramoyl-L-alanine synthetase (EC 6.3.2.8), encoded by JBDKMCIM_02599.
- ATP + D-Glutamate + UDP-N-acetylmuramoyl-L-alanine -> ADP + H+ + Phosphate + UDP-N-acetylmuramoyl-L-alanyl-D-glutamate in the cytosol. UDP-N-acetylmuramoyl-L-alanyl-D-glutamate synthetase (EC 6.3.2.9), encoded by JBDKMCIM_02596.
- Meso-2,6-Diaminoheptanedioate + ATP + UDP-N-acetylmuramoyl-L-alanyl-D-glutamate -> ADP + H+ + Phosphate + UDP-N-acetylmuramoyl-L-alanyl-D-gamma-glutamyl-meso-2,6-diaminopimelate in the cytosol. UDP-N-acetylmuramoyl-L-alanyl-D-glutamyl-meso-2,6-diaminopimelate synthetase (EC 6.3.2.13), encoded by JBDKMCIM_02593.
- D-Glucose 1-phosphate + H+ + UTP -> Diphosphate + UDPglucose in the cytosol. UTP-glucose-1-phosphate uridylyltransferase (irreversible) (EC 2.7.7.64, 2.7.7.9), encoded by JBDKMCIM_01766 or (JBDKMCIM_00223 and JBDKMCIM_01766).
- D-Fructose 6-phosphate + L-Glutamine -> D-Glucosamine 6-phosphate + L-Glutamate in the cytosol. Glutamine-fructose-6-phosphate transaminase (EC 2.6.1.16), encoded by JBDKMCIM_00913.
- D-Glucosamine 1-phosphate <-> D-Glucosamine 6-phosphate in the cytosol. Phosphoglucosamine mutase (EC 5.4.2.10), encoded by JBDKMCIM_04295.
- D-Glutamate <-> L-Glutamate in the cytosol. Glutamate racemase (EC 5.1.1.3), encoded by JBDKMCIM_03587.
- H2O + 1D-myo-Inositol 1-phosphate -> Myo-Inositol + Phosphate in the cytosol. Myo-inositol 1-phosphatase (EC 3.1.3.25), encoded by JBDKMCIM_02066.
- H2O + Undecaprenyl diphosphate -> H+ + Phosphate + Undecaprenyl phosphate in the cytosol. Undecaprenyl-diphosphatase, encoded by JBDKMCIM_01679 or JBDKMCIM_02174 or JBDKMCIM_03155.
- Undecaprenyl phosphate [extracellular space] -> Undecaprenyl phosphate [cytosol]. Undecaprenyl phosphate transport (external to cytoplasm), no gene assigned.
- GDP-D-mannose + H2O -> GDP + H+ + D-Mannose in the cytosol. GDP-mannose mannosyl hydrolase, encoded by JBDKMCIM_00233.
- GDP-D-mannose + H2O -> GMP + 2 H+ + D-Mannose 1-phosphate in the cytosol. GDP-mannose phyrophosphatase (EC 3.6.1.-, 3.6.1.21), encoded by JBDKMCIM_01982.
- GDP + H+ + D-Mannose 1-phosphate -> GDP-D-mannose + Phosphate in the cytosol. Mannose-1-phosphate guanylyltransferase (GDP) (EC 2.7.7.22), encoded by JBDKMCIM_00216 or JBDKMCIM_00231.